AGORA2 Escherichia coli EC4439: Drug metabolism (part 2 of 2)
Organism: Escherichia coli EC4439
184 reactions and 4 genes.

reaction | equation | compartment | EC | gene rule | PMID
GMFL_MII_GLC_GLCAASE: M2 Glucuronide beta-glucuronidase | M2 Glucuronide + H2O -> D-glucuronate + Gemfibrozil M2 (Benzyl Alcohol Metabolite) + H+ | cytosol | - | 1005531.3.2011_56.peg or 1005531.3.2012_56.peg | -
GMFL_MI_GLC_GLCAASE: M1 Glucuronide beta-glucuronidase | M1 Glucuronide + H2O -> D-glucuronate + Gemfibrozil M1 (4-Ring Hydroxylated Metabolite) + H+ | cytosol | - | 1005531.3.2011_56.peg or 1005531.3.2012_56.peg | -
GTACMP_GLCAASE: glucuronide-thiomethyl-acetaminophen conjugate beta-glucuronidase | glucuronide-thiomethyl-acetaminophen conjugate + H2O -> D-glucuronate + thiomethyl-conjugate-acetaminophen | cytosol | - | 1005531.3.2011_56.peg or 1005531.3.2012_56.peg | -
HKtpp: H+/K+ Gastric/Non-Gastric P-ATPase And ABC ATPase, periplasmatic | ATP [cytosol] + H2O [cytosol] + potassium [periplasm] -> ADP [cytosol] + H+ [periplasm] + potassium [cytosol] + phosphate [cytosol] | several | 3.6.3.10, 3.6.3.12 | - | -
HST_37_DIGLC_GLCAASE: Hesperetin 3 7-Diglucuronide beta-glucuronidase | H2O + Hesperetin 3,7-Diglucuronide -> D-glucuronate + Hesperetin 7-O-Glucuronide (Aglycone Of Hesperidin) | cytosol | - | 1005531.3.2011_56.peg or 1005531.3.2012_56.peg | -
HST_7_GLC_GLCAASE: Hesperetin 7-O-Glucuronide (Aglycone Of Hesperidin) beta-glucuronidase | H2O + Hesperetin 7-O-Glucuronide (Aglycone Of Hesperidin) -> D-glucuronate + Hesperetin | cytosol | - | 1005531.3.2011_56.peg or 1005531.3.2012_56.peg | -
HST_37_DIGLC_GLCAASE2: Hesperetin 3 7-Diglucuronide beta-glucuronidase | H2O + Hesperetin 3,7-Diglucuronide -> D-glucuronate + Hesperetin 3-O-Glucuronide (Aglycone Of Hesperidin) | cytosol | - | 1005531.3.2011_56.peg or 1005531.3.2012_56.peg | -
HST_3_GLC_GLCAASE: Hesperetin 3-O-Glucuronide (Aglycone Of Hesperidin) beta-glucuronidase | H2O + Hesperetin 3-O-Glucuronide (Aglycone Of Hesperidin) -> D-glucuronate + Hesperetin | cytosol | - | 1005531.3.2011_56.peg or 1005531.3.2012_56.peg | -
HST_3GLC_7S_GLCAASE: Hesperetin 3-O-Glucuronide 7-Sulfate beta-glucuronidase | H2O + Hesperetin 3-O-Glucuronide 7-Sulfate -> D-glucuronate + H+ + Hesperetin 7-O-Sulfate | cytosol | - | 1005531.3.2011_56.peg or 1005531.3.2012_56.peg | -
HST_7GLC_3S_GLCAASE: Hesperetin 7-O-Glucuronide 3-Sulfate beta-glucuronidase | H2O + Hesperetin 7-O-Glucuronide 3-Sulfate -> D-glucuronate + H+ + Hesperetin 3-O-Sulfate | cytosol | - | 1005531.3.2011_56.peg or 1005531.3.2012_56.peg | -
IBUPGLUC_GLCAASE: ibuprofen acyl glucuronide beta-glucuronidase | H2O + ibuprofen acyl glucuronide -> D-glucuronate + H+ + ibuprofen-S | cytosol | - | 1005531.3.2011_56.peg or 1005531.3.2012_56.peg | -
IMN_GLC_GLCAASE: Indomethacin Glucuronide beta-glucuronidase | H2O + Indomethacin Glucuronide -> D-glucuronate + H+ + Indomethacin | cytosol | - | 1005531.3.2011_56.peg or 1005531.3.2012_56.peg | -
INV_M1_GLCAASE: Indanyl Glucuronide M1 beta-glucuronidase | H2O + Indanyl Glucuronide M1 -> D-glucuronate + H+ + Indinavir | cytosol | - | 1005531.3.2011_56.peg or 1005531.3.2012_56.peg | -
ISNZDAc: 5-aminosalicylic acid acetylation | Acetyl-CoA + Isoniazid <-> N-Acetylisoniazid + CoA | cytosol | - | 1005531.3.1825_48.peg | -
ISOSORBIDE_5MN_GLC_GLCAASE: Isosorbide 5-Mononitrate 2-Beta-D-Glucuronide beta-glucuronidase | H2O + Isosorbide 5-Mononitrate 2-Beta-D-Glucuronide -> D-glucuronate + Isosorbide 5-Mononitrate | cytosol | - | 1005531.3.2011_56.peg or 1005531.3.2012_56.peg | -
KPROFEN_GLC_GLCAASE: Ketoprofen Glucuronide beta-glucuronidase | H2O + Ketoprofen Glucuronide -> D-glucuronate + H+ + Ketoprofen (2-(3-Benzoylphenyl)Propionic Acid) | cytosol | - | 1005531.3.2011_56.peg or 1005531.3.2012_56.peg | -
LSTN1GLUC_GLCAASE: Losartan-N1-glucuronide beta-glucuronidase | H2O + Losartan-N1-glucuronide -> D-glucuronate + H+ + Losartan | cytosol | - | 1005531.3.2011_56.peg or 1005531.3.2012_56.peg | -
LSTNM4_GLCAASE: Losartan-M4 (glucuronide derivative) beta-glucuronidase | H2O + Losartan-M4 (glucuronide derivative) -> D-glucuronate + H+ + Losartan-E3174/ losartan-M6 | cytosol | - | 1005531.3.2011_56.peg or 1005531.3.2012_56.peg | -
LSTNM7_GLCAASE: Losartan-N2-glucuronide / Losartan-M7 beta-glucuronidase | H2O + Losartan-N2-glucuronide / Losartan-M7 -> D-glucuronate + H+ + Losartan | cytosol | - | 1005531.3.2011_56.peg or 1005531.3.2012_56.peg | -
MDZGLC_GLCAASE: Midazolam-glucuronide beta-glucuronidase | H2O + Midazolam-Glucuronide -> D-glucuronate + H+ + Midazolam | cytosol | - | 1005531.3.2011_56.peg or 1005531.3.2012_56.peg | -
MDZ_GLC_GLCAASE: Midazolam Glucuronide beta-glucuronidase | H2O + Midazolam Glucuronide -> D-glucuronate + Midazolam | cytosol | - | 1005531.3.2011_56.peg or 1005531.3.2012_56.peg | -
MISO_GLC_GLCAASE: Misonidazole Glucuronide beta-glucuronidase | H2O + Misonidazole Glucuronide -> D-glucuronate + Misonidazole | cytosol | - | 1005531.3.2011_56.peg or 1005531.3.2012_56.peg | -
MRPHN_3GLC_GLCAASE: Morphine 3-Glucuronide beta-glucuronidase | H2O + Morphine 3-Glucuronide -> D-glucuronate + H+ + Morphine | cytosol | - | 1005531.3.2011_56.peg or 1005531.3.2012_56.peg | -
MRPHN_6GLC_GLCAASE: Morphine 6-Glucuronide beta-glucuronidase | H2O + Morphine 6-Glucuronide -> D-glucuronate + H+ + Morphine | cytosol | - | 1005531.3.2011_56.peg or 1005531.3.2012_56.peg | -
MTZ_GLC_GLCAASE: Metronidazole Beta-D-Glucuronide beta-glucuronidase | H2O + Metronidazole Beta-D-Glucuronide -> D-glucuronate + Metronidazole | cytosol | - | 1005531.3.2011_56.peg or 1005531.3.2012_56.peg | -
NSLDP_M5_GLC_GLCAASE: Nisoldipine (M5) Glucuronide beta-glucuronidase | H2O + Nisoldipine (M5) Glucuronide -> D-glucuronate + H+ + Nisoldipine (M5) | cytosol | - | 1005531.3.2011_56.peg or 1005531.3.2012_56.peg | -
NVERP_GLC_GLCAASE: Norverapamil Glucuronide beta-glucuronidase | H2O + H+ + Norverapamil Glucuronide -> D-glucuronate + Norverapamil | cytosol | - | 1005531.3.2011_56.peg or 1005531.3.2012_56.peg | -
NVERPtepp: beta-glucuronidase reaction product export Norverapamil, periplasmatic | Norverapamil [cytosol] -> Norverapamil [periplasm] | several | - | - | -
NZP_NRepp: Nitrazepam Microbiota nitroreduction, periplasmatic | 3 H+ [periplasm] + 3 NADPH [cytosol] + Nitrazepam, Benzalin, Neozepam [periplasm] <-> 7-Amino Nitrozepam [periplasm] + 2 H2O [periplasm] + 3 NADP+ [cytosol] | several | - | - | -
N_OH_PHTN_GLC_GLCAASE: N-Hydroxylated Phenacetin Glucuronide beta-glucuronidase | N-Hydroxylated Phenacetin Glucuronide + H2O -> N-Hydroxylated Phenacetin + D-glucuronate | cytosol | - | 1005531.3.2011_56.peg or 1005531.3.2012_56.peg | -
ODSM_EGLTMN_GLC_GLCAASE: O-Desmethylepigalantamine Glucuronide beta-glucuronidase | H2O + O-Desmethylepigalantamine Glucuronide -> D-glucuronate + O-Desmethylepigalantamine | cytosol | - | 1005531.3.2011_56.peg or 1005531.3.2012_56.peg | -
ODSM_GLTMN_GLC_GLCAASE: O-Desmethylgalantamine Glucuronide beta-glucuronidase | H2O + O-Desmethylgalantamine Glucuronide -> D-glucuronate + O-Desmethylgalantamine | cytosol | - | 1005531.3.2011_56.peg or 1005531.3.2012_56.peg | -
OH_ETR_GLC_GLCAASE: Etravarine Monohydroxylated Glucuronide (M7) beta-glucuronidase | H2O + Etravarine Monohydroxylated Glucuronide (M7) -> D-glucuronate + H+ + Etravarine Monohydroxylated (M1, M2, M3) | cytosol | - | 1005531.3.2011_56.peg or 1005531.3.2012_56.peg | -
OH_PBL_GLC_GLCAASE: Phenobarbital O-Glucuronide beta-glucuronidase | H2O + Phenobarbital O-Glucuronide -> D-glucuronate + P-Hydroxyphenobarbital | cytosol | - | 1005531.3.2011_56.peg or 1005531.3.2012_56.peg | -
PHPPA_GLC_GLCAASE: 3-(3-Hydroxyphenyl)Propionate Glucuronide beta-glucuronidase | H2O + 3-(3-Hydroxyphenyl)Propionate Glucuronide -> D-glucuronate + p-hydroxyphenylpropionic acid | cytosol | - | 1005531.3.2011_56.peg or 1005531.3.2012_56.peg | -
PHTN_GLC_GLCAASE: Phenacetin Glucuronide beta-glucuronidase | H2O + Phenacetin Glucuronide -> N-Hydroxylated Phenacetin + D-glucuronate | cytosol | - | 1005531.3.2011_56.peg or 1005531.3.2012_56.peg | -
PROB_GLC_GLCAASE: Probenecid Acyl Beta-D-Glucuronide beta-glucuronidase | H2O + Probenecid Acyl Beta-D-Glucuronide -> D-glucuronate + H+ + Probenecid | cytosol | - | 1005531.3.2011_56.peg or 1005531.3.2012_56.peg | -
PRONT_GLC_GLCAASE: Prontosil Glucuronide beta-glucuronidase | H2O + Prontosil Glucuronide -> D-glucuronate + Prontosil | cytosol | - | 1005531.3.2011_56.peg or 1005531.3.2012_56.peg | -
PROPL_GLC_GLCAASE: Propranolol Glucuronide beta-glucuronidase | H2O + Propranolol Glucuronide -> D-glucuronate + Propranolol | cytosol | - | 1005531.3.2011_56.peg or 1005531.3.2012_56.peg | -
PRX_MII_GLC_GLCAASE: Paroxetine Mii Glucuronide beta-glucuronidase | H2O + Paroxetine Mii Glucuronide -> D-glucuronate + H+ + Paroxetine Mii | cytosol | - | 1005531.3.2011_56.peg or 1005531.3.2012_56.peg | -
PRX_MI_GLC_GLCAASE: Paroxetine Mi Glucuronide beta-glucuronidase | H2O + Paroxetine Mi Glucuronide -> D-glucuronate + H+ + Paroxetine Mi | cytosol | - | 1005531.3.2011_56.peg or 1005531.3.2012_56.peg | -
PTVSTGLUC_GLCAASE: pitavastatin-glucuronide beta-glucuronidase | 2 H2O + pitavastatin-glucuronide -> 2 D-glucuronate + 2 H+ + pitavastatin | cytosol | - | 1005531.3.2011_56.peg or 1005531.3.2012_56.peg | -
PVSGLUC_GLCAASE: pravastatin glucuronide beta-glucuronidase | H2O + pravastatin glucuronide -> D-glucuronate + pravastatin | cytosol | - | 1005531.3.2011_56.peg or 1005531.3.2012_56.peg | -
R406_GLC_GLCAASE: Lactam N-Glucuronide Of R406 beta-glucuronidase | H2O + Lactam N-Glucuronide Of R406 -> D-glucuronate + H+ + R406 | cytosol | - | 1005531.3.2011_56.peg or 1005531.3.2012_56.peg | -
R529_GLC_GLCAASE: Glucuronide R529 beta-glucuronidase | H2O + Glucuronide R529 -> D-glucuronate + H+ + R529 | cytosol | - | 1005531.3.2011_56.peg or 1005531.3.2012_56.peg | -
REGFNB_GLC_GLCAASE: Regorafenib-glucuronide beta-glucuronidase | H2O + regorafenib-N-ß-glucuronide -> D-glucuronate + H+ + Regorafenib | cytosol | - | 1005531.3.2011_56.peg or 1005531.3.2012_56.peg | -
REP_GLC_GLCAASE: Repaglinide Acyl-Beta-D-Glucuronide beta-glucuronidase | H2O + Repaglinide Acyl-Beta-D-Glucuronide -> D-glucuronate + H+ + Repaglinide | cytosol | - | 1005531.3.2011_56.peg or 1005531.3.2012_56.peg | -
RPN_104557_CB_GLC_GLCAASE: SKF 104557 Carbamyl Glucuronide beta-glucuronidase | H2O + SKF 104557 Carbamyl Glucuronide -> CO2 + D-glucuronate + H+ + SKF 104557 (N-Despropyl Ropinirole) | cytosol | - | 1005531.3.2011_56.peg or 1005531.3.2012_56.peg | -
RPN_96990_GLC_GLCAASE: SKF 96990 Glucuronide beta-glucuronidase | H2O + SKF 96990 Glucuronide -> D-glucuronate + SKF 96990 | cytosol | - | 1005531.3.2011_56.peg or 1005531.3.2012_56.peg | -
RPN_OH_GLC_GLCAASE: SKF 89124 Glucuronide beta-glucuronidase | H2O + SKF 89124 Glucuronide -> D-glucuronate + Hydroxy Ropinirole | cytosol | - | 1005531.3.2011_56.peg or 1005531.3.2012_56.peg | -
RSVGLUC_GLCAASE: rosuvastatin-glucuronide beta-glucuronidase | 2 H2O + rosuvastatin-glucuronide -> 2 D-glucuronate + 2 H+ + rosuvastatin | cytosol | - | 1005531.3.2011_56.peg or 1005531.3.2012_56.peg | -
R_6OH_WARF_GLC_GLCAASE: R-6-Hydroxywarfarin Glucuronate beta-glucuronidase | R-6-Hydroxywarfarin Glucuronate + H2O -> R-6-Hydroxywarfarin + D-glucuronate + 2 H+ | cytosol | - | 1005531.3.2011_56.peg or 1005531.3.2012_56.peg | -
R_7OH_WARF_GLC_GLCAASE: R-7-Hydroxy Warfarin Glucuronate beta-glucuronidase | R-7-Hydroxy Warfarin Glucuronate + H2O -> R-7-Hydroxywarfarin + D-glucuronate + 2 H+ | cytosol | - | 1005531.3.2011_56.peg or 1005531.3.2012_56.peg | -
R_8OH_WARF_GLC_GLCAASE: R-8-Hydroxywarfarin Glucuronate beta-glucuronidase | R-8-Hydroxywarfarin Glucuronate + H2O -> R-8-Hydroxywarfarin + D-glucuronate + 2 H+ | cytosol | - | 1005531.3.2011_56.peg or 1005531.3.2012_56.peg | -
SCH_488128_GLCAASE: SCH 488128 beta-glucuronidase | H2O + SCH 488128 -> Ezetimibe + D-glucuronate | cytosol | - | 1005531.3.2011_56.peg or 1005531.3.2012_56.peg | -
SCH_57871_GLC_GLCAASE: SCH 57871 Glucuronide beta-glucuronidase | H2O + SCH 57871 Glucuronide -> D-glucuronate + SCH 57871 | cytosol | - | 1005531.3.2011_56.peg or 1005531.3.2012_56.peg | -
SELRdmqpp: Selenate reductase (2-demethylmenaquinone), periplasmatic | 2-Demethylmenaquinol 8 [cytosol] + selenate [periplasm] -> 2-Demethylmenaquinone 8 [cytosol] + H2O [periplasm] + selenite [periplasm] | several | - | - | -
SELRmqpp: Selenate reductase (Menaquinol), periplasmatic | Menaquinol 8 [cytosol] + selenate [periplasm] -> H2O [periplasm] + Menaquinone 8 [cytosol] + selenite [periplasm] | several | - | - | -
SFND_1689_GLC_GLCAASE: Nw 1689 Acyl Glucuronide beta-glucuronidase | H2O + Nw 1689 Acyl Glucuronide -> D-glucuronate + H+ + Nw 1689 (N-Dealkylated Safinamide) | cytosol | - | 1005531.3.2011_56.peg or 1005531.3.2012_56.peg | -
SFTZ_GLC_GLCAASE: Sulfathiazole Glucuronide beta-glucuronidase | H2O + Sulfathiazole Glucuronide -> D-glucuronate + Sulfathiazole | cytosol | - | 1005531.3.2011_56.peg or 1005531.3.2012_56.peg | -
SIMVGLUC_GLCAASE: simvastatin-acyl-glucuronide beta-glucuronidase | H2O + simvastatin-acyl-glucuronide -> D-glucuronate + H+ + simvastatin dihydroxy acid form | cytosol | - | 1005531.3.2011_56.peg or 1005531.3.2012_56.peg | -
SMAP_GLC_GLCAASE: 2-Sulfamoylacetylphenol Glucuronide beta-glucuronidase | H2O + 2-Sulfamoylacetylphenol Glucuronide -> D-glucuronate + H+ + 2-Sulfamoylacetylphenol | cytosol | - | 1005531.3.2011_56.peg or 1005531.3.2012_56.peg | -
SN38G_GLCAASE: SN38 glucuronide beta-glucuronidase | H2O + SN38 glucuronide -> D-glucuronate + H+ + SN-38 | cytosol | - | 1005531.3.2011_56.peg or 1005531.3.2012_56.peg | -
SPZ_GLC_GLCAASE: Sulfinpyrazone Glucuronide beta-glucuronidase | H2O + Sulfinpyrazone Glucuronide -> D-glucuronate + Sulfinpyrazone | cytosol | - | 1005531.3.2011_56.peg or 1005531.3.2012_56.peg | -
SPZ_SFN_GLC_GLCAASE: Sulfinpyrazone Sulfone Glucuronide beta-glucuronidase | H2O + Sulfinpyrazone Sulfone Glucuronide -> D-glucuronate + Sulfinpyrazone Sulfone | cytosol | - | 1005531.3.2011_56.peg or 1005531.3.2012_56.peg | -
STG_M3_GLCAASE: Sitagliptin M3 (Ether Glucuronide Conjugate Of A Hydroxylated Derivative) beta-glucuronidase | H2O + Sitagliptin M3 (Ether Glucuronide Conjugate Of A Hydroxylated Derivative) -> D-glucuronate + Sitagliptin | cytosol | - | 1005531.3.2011_56.peg or 1005531.3.2012_56.peg | -
STG_M4_GLCAASE: Sitagliptin M4 (N-Carbomyl Glucuronide Conjugate) beta-glucuronidase | H2O + H+ + Sitagliptin M4 (N-Carbomyl Glucuronide Conjugate) -> CO2 + D-glucuronate + Sitagliptin | cytosol | - | 1005531.3.2011_56.peg or 1005531.3.2012_56.peg | -
S_4OH_WARF_GLC_GLCAASE: S-4-Hydroxywarfarin Glucuronate beta-glucuronidase | S-4-Hydroxywarfarin Glucuronate + H2O -> S-4-Hydroxywarfarin + D-glucuronate + 2 H+ | cytosol | - | 1005531.3.2011_56.peg or 1005531.3.2012_56.peg | -
S_6OH_WARF_GLC_GLCAASE: S-6-Hydroxywarfarin Glucuronate beta-glucuronidase | S-6-Hydroxywarfarin Glucuronate + H2O -> S-6-Hydroxywarfarin + D-glucuronate + 2 H+ | cytosol | - | 1005531.3.2011_56.peg or 1005531.3.2012_56.peg | -
TAT_GLCAASE: N-(2-Methyl-3-Chlorophenyl)-Anthranilic Acid beta-glucuronidase | H2O + N-(2-Methyl-3-Chlorophenyl)-Anthranilic Acid -> D-glucuronate + H+ + Tolfenamic Acid | cytosol | - | 1005531.3.2011_56.peg or 1005531.3.2012_56.peg | -
TGZ_GLC_GLCAASE: Troglitazone Glucuronide beta-glucuronidase | H2O + Troglitazone Glucuronide -> D-glucuronate + Troglitazone | cytosol | - | 1005531.3.2011_56.peg or 1005531.3.2012_56.peg | -
THD2pp: NAD(P) transhydrogenase, periplasmatic | 2 H+ [periplasm] + NADH [cytosol] + NADP+ [cytosol] -> 2 H+ [cytosol] + NAD+ [cytosol] + NADPH [cytosol] | several | 1.6.1.1 | - | -
TLF_A_M1_GLCAASE: N-(2-Hydroxymethyl-3-Chlorophenyl)-Anthranilic Acid beta-glucuronidase | H2O + N-(2-Hydroxymethyl-3-Chlorophenyl)-Anthranilic Acid -> D-glucuronate + H+ + Tolfenamic Acid 2 | cytosol | - | 1005531.3.2011_56.peg or 1005531.3.2012_56.peg | -
TLF_A_M2_GLCAASE: N-(2-Hydroxymethyl-3-Chloro-4-Hydroxyphenyl)-Anthranilic Acid beta-glucuronidase | H2O + N-(2-Hydroxymethyl-3-Chloro-4-Hydroxyphenyl)-Anthranilic Acid -> D-glucuronate + H+ + Tolfenamic Acid 2A | cytosol | - | 1005531.3.2011_56.peg or 1005531.3.2012_56.peg | -
TLF_A_M3_GLCAASE: N-(2-Formyl-3-Chlorophenyl) Anthranilic Acid beta-glucuronidase | H2O + N-(2-Formyl-3-Chlorophenyl) Anthranilic Acid -> D-glucuronate + H+ + Tolfenamic Acid 3 | cytosol | - | 1005531.3.2011_56.peg or 1005531.3.2012_56.peg | -
TLF_A_M4A_GLCAASE: Tolfenamic Acid M4A beta-glucuronidase | H2O + Tolfenamic Acid M4A -> D-glucuronate + H+ + Tolfenamic Acid 1A | cytosol | - | 1005531.3.2011_56.peg or 1005531.3.2012_56.peg | -
TLF_A_M4_GLCAASE: N-(2-Methyl-3- Chloro-4-Hydroxyphenyl)-Anthranilic Acid beta-glucuronidase | H2O + N-(2-Methyl-3- Chloro-4-Hydroxyphenyl)-Anthranilic Acid -> D-glucuronate + H+ + Tolfenamic Acid 1A | cytosol | - | 1005531.3.2011_56.peg or 1005531.3.2012_56.peg | -
TLF_A_M5A_GLCAASE: Tolfenamic Acid M5A beta-glucuronidase | H2O + Tolfenamic Acid M5A -> D-glucuronate + Tolfenamic Acid 1B | cytosol | - | 1005531.3.2011_56.peg or 1005531.3.2012_56.peg | -
TLF_A_M5B_GLCAASE: Tolfenamic Acid M5B beta-glucuronidase | H2O + Tolfenamic Acid M5B -> D-glucuronate + N-(2-Methyl-3-Chloro-5-Hydroxyphenyl)-Anthranilic Acid | cytosol | - | 1005531.3.2011_56.peg or 1005531.3.2012_56.peg | -
TLF_A_M5_GLCAASE: N-(2-Methyl-3-Chloro-5-Hydroxyphenyl)-Anthranilic Acid beta-glucuronidase | H2O + N-(2-Methyl-3-Chloro-5-Hydroxyphenyl)-Anthranilic Acid -> D-glucuronate + H+ + Tolfenamic Acid 1B | cytosol | - | 1005531.3.2011_56.peg or 1005531.3.2012_56.peg | -
TLF_A_M6_GLCAASE: N-(2-Carboxy-3-Chlorophenyl)-Anthranilic Acid beta-glucuronidase | H2O + N-(2-Carboxy-3-Chlorophenyl)-Anthranilic Acid -> D-glucuronate + H+ + Tolfenamic Acid 4 | cytosol | - | 1005531.3.2011_56.peg or 1005531.3.2012_56.peg | -
TLF_A_M9_GLCAASE: N-(2-Methyl-3-Chloro-4-Metoxyphenyl)-Anthranilic Acid beta-glucuronidase | H2O + N-(2-Methyl-3-Chloro-4-Metoxyphenyl)-Anthranilic Acid -> D-glucuronate + H+ + Tolfenamic Acid 1X | cytosol | - | 1005531.3.2011_56.peg or 1005531.3.2012_56.peg | -
TLMS_GLC_GLCAASE: Telmisartan Glucuronide beta-glucuronidase | H2O + Telmisartan Glucuronide -> D-glucuronate + H+ + Telmisartan | cytosol | - | 1005531.3.2011_56.peg or 1005531.3.2012_56.peg | -
TOLCP_AC_GLC_GLCAASE: Tolcapone N-Acetyl Amino Glucuronide beta-glucuronidase | H2O + Tolcapone N-Acetyl Amino Glucuronide -> D-glucuronate + Tolcapone N-Acetyl Amino Metabolite | cytosol | - | 1005531.3.2011_56.peg or 1005531.3.2012_56.peg | -
TOLCP_AM_GLC_GLCAASE: Tolcapone Amine Glucuronide beta-glucuronidase | H2O + Tolcapone Amine Glucuronide -> D-glucuronate + Tolcapone Amine Derivative | cytosol | - | 1005531.3.2011_56.peg or 1005531.3.2012_56.peg | -
TOLCP_GLC_GLCAASE: Tolcapone 3-Beta-D-Glucuronide beta-glucuronidase | H2O + Tolcapone 3-Beta-D-Glucuronide -> D-glucuronate + Tolcapone | cytosol | - | 1005531.3.2011_56.peg or 1005531.3.2012_56.peg | -
TPNO_1GLC_4G_GLCAASE: Tempol 1-O-Glucuronide And 4-O-Glucoside beta-glucuronidase | H2O + Tempol 1-O-Glucuronide And 4-O-Glucoside -> D-glucuronate + H+ + Tempol 4-O-Glucoside | cytosol | - | 1005531.3.2011_56.peg or 1005531.3.2012_56.peg | -
TPNO_4GLC_GLCAASE: Tempol 4-O-Glucuronide beta-glucuronidase | H2O + Tempol 4-O-Glucuronide -> D-glucuronate + H+ + Tempol Hydroxylamine | cytosol | - | 1005531.3.2011_56.peg or 1005531.3.2012_56.peg | -
TSACMGLUC_GLCAASE: thiomethyl-sulphoxide-acetaminophen-glucuronide beta-glucuronidase | H2O + thiomethyl-sulphoxide-acetaminophen-glucuronide -> D-glucuronate + thiomethyl-sulphoxide-conjugate-acetaminophen | cytosol | - | 1005531.3.2011_56.peg or 1005531.3.2012_56.peg | -
ELTR_M3_GLCAASE: Eltrombopag M3 (Glucuronide Conjugate) beta-glucuronidase | 2 S-Adenosyl-L-homocysteine + Eltrombopag M3 (Glucuronide Conjugate) + 4 H+ + 2 NADH -> 2 S-Adenosyl-L-methionine + D-glucuronate + 2 NAD+ + Sb-611855 (Intermediate Of M3) | cytosol | - | 1005531.3.2011_56.peg or 1005531.3.2012_56.peg | -
GLC3MEACP_GLCAASE: glucuronide-conjugate of 3-methoxy-acetaminophen beta-glucuronidase | S-Adenosyl-L-methionine + glucuronide-conjugate of 3-methoxy-acetaminophen + H2O -> 3-methoxy-acetaminophen + S-Adenosyl-L-homocysteine + D-glucuronate + H+ | cytosol | - | 1005531.3.2011_56.peg or 1005531.3.2012_56.peg | -